Cardiolipin Biosynthesis CL(18:0/20:2(11Z,14Z)/18:4(6Z,9Z,12Z,15Z)/18:0) (SMP0650975)

Organism: Rattus norvegicus
Category: Metabolite Pathway / Metabolic
Propagated by homology from SMP0213068

Summary:
Cardiolipin (CL) is an important component of the inner mitochondrial membrane where it constitutes about 20% of the total lipid composition. It is essential for the optimal function of numerous enzymes that are involved in mitochondrial energy metabolism (Wikipedia). Cardiolipin biosynthesis occurs mainly in the mitochondria, but there also exists an alternative synthesis route for CDP-diacylglycerol that takes place in the endoplasmic reticulum. This second route may supplement this pathway. All membrane-localized enzymes are coloured dark green in the image. First, dihydroxyacetone phosphate (or glycerone phosphate) from glycolysis is used by the cytosolic enzyme glycerol-3-phosphate dehydrogenase [NAD(+)] to synthesize sn-glycerol 3-phosphate. Second, the mitochondrial outer membrane enzyme glycerol-3-phosphate acyltransferase esterifies an acyl-group to the sn-1 position of sn-glycerol 3-phosphate to form 1-acyl-sn-glycerol 3-phosphate (lysophosphatidic acid or LPA). Third, the enzyme 1-acyl-sn-glycerol-3-phosphate acyltransferase converts LPA into phosphatidic acid (PA or 1,2-diacyl-sn-glycerol 3-phosphate) by esterifying an acyl-group to the sn-2 position of the glycerol backbone. PA is then transferred to the inner mitochondrial membrane to continue cardiolipin synthesis. Fourth, magnesium-dependent phosphatidate cytidylyltransferase catalyzes the conversion of PA into CDP-diacylglycerol. Fifth, CDP-diacylglycerol--glycerol-3-phosphate 3-phosphatidyltransferase synthesizes phosphatidylglycerophosphate (PGP). Sixth, phosphatidylglycerophosphatase and protein-tyrosine phosphatase dephosphorylates PGP to form phosphatidylglycerol (PG). Last, cardiolipin synthase catalyzes the synthesis of cardiolipin by transferring a phosphatidyl group from a second CDP-diacylglycerol to PG. It requires a divalent metal cation cofactor.

References:
PMID 15057822, PMID 22673903, PMID 15489334, PMID 15632090